A KEGG organism pathway
Organism: Coxiella burnetii RSA 493 (Prokaryotes > Bacteria > other Gammaproteobacteria > Coxiella) (part 2 of 2)
Projected from a reference pathway through KEGG orthologs, so not all of it need apply to this organism.

[Further reactions]
  Menaquinone <=> Menaquinol. Menaquinone + H+ + NADH <=> Menaquinol + NAD+ (R02964, EC 1.6.5.2). Catalysed by NAD(P)H dehydrogenase (quinone): CBU_1579.
  Phylloquinol <=> Phylloquinone. Phylloquinone + NADH + H+ <=> Phylloquinol + NAD+ (R03816, EC 1.6.5.2). Catalysed by NAD(P)H dehydrogenase (quinone): CBU_1579.
  (S)-2-Acetolactate <=> (R)-Acetoin. (S)-2-Acetolactate <=> (R)-Acetoin + CO2 (R02948, EC 4.1.1.5). Catalysed by acetolactate decarboxylase: aldC (CBU_1097).
  L-Valine <=> 3-Methyl-2-oxobutanoic acid. L-Valine + H2O + NAD+ <=> 3-Methyl-2-oxobutanoic acid + Ammonia + NADH + H+ (R01434, EC 1.4.1.9). Catalysed by leucine dehydrogenase: CBU_0641.
  L-Isoleucine <=> (S)-3-Methyl-2-oxopentanoic acid. L-Isoleucine + NAD+ + H2O <=> (S)-3-Methyl-2-oxopentanoic acid + Ammonia + NADH + H+ (R02196, EC 1.4.1.9). Catalysed by leucine dehydrogenase: CBU_0641.
  2-Oxoglutarate <=> Succinyl-CoA. 2-Oxoglutarate + CoA + NAD+ <=> Succinyl-CoA + CO2 + NADH + H+ (R08549, EC 1.2.1.105). Catalysed by 2-oxoglutarate dehydrogenase E1 component: sucA (CBU_1399); dihydrolipoyl dehydrogenase: lpdA; 2-oxoglutarate dehydrogenase E2 component (dihydrolipoamide succinyltransferase): sucB (CBU_1398).
  Uroporphyrinogen I <=> Coproporphyrinogen I. Uroporphyrinogen I <=> Coproporphyrinogen I + 4 CO2 (R04972, EC 4.1.1.37). Catalysed by uroporphyrinogen decarboxylase: hemE.
  Heme <=> Heme O. Heme + H2O + trans,trans-Farnesyl diphosphate <=> Heme O + Diphosphate (R07411, EC 2.5.1.141). Catalysed by heme o synthase: ctaB (CBU_0996).
  3-Phospho-D-glycerate <=> 3-Phospho-D-glyceroyl phosphate. ATP + 3-Phospho-D-glycerate <=> ADP + 3-Phospho-D-glyceroyl phosphate (R01512, EC 2.7.2.3). Catalysed by phosphoglycerate kinase: pgk (CBU_1782).
  3-Phospho-D-glycerate <=> 3-Phosphonooxypyruvate. 3-Phospho-D-glycerate + NAD+ <=> 3-Phosphonooxypyruvate + NADH + H+ (R01513, EC 1.1.1.95). Catalysed by D-3-phosphoglycerate dehydrogenase / 2-oxoglutarate reductase: CBU_1732.
  L-Serine <=> Pyruvate. L-Serine <=> Pyruvate + Ammonia (R00220, EC 4.3.1.17). Catalysed by L-serine dehydratase: sda (CBU_0194).
  L-Serine <=> O-Phospho-L-serine. O-Phospho-L-serine + H2O <=> L-Serine + Orthophosphate (R00582, EC 3.1.3.3). Catalysed by phosphoserine phosphatase: CBU_1730.
  O-Phospho-L-serine <=> 3-Phosphonooxypyruvate. O-Phospho-L-serine + 2-Oxoglutarate <=> 3-Phosphonooxypyruvate + L-Glutamate (R04173, EC 2.6.1.52). Catalysed by phosphoserine aminotransferase: serC (CBU_0525).
  L-Cystathionine <=> L-Homocysteine. L-Cystathionine + H2O <=> L-Homocysteine + Ammonia + Pyruvate (R01286, EC 4.4.1.13). Catalysed by cysteine-S-conjugate beta-lyase: metC (CBU_2025).
  2-Oxo-5-methylthiopentanoic acid <=> Homomethionine. 2-Oxo-5-methylthiopentanoic acid + L-Amino acid <=> Homomethionine + 2-Oxo acid (R08622, EC 2.6.1.-). Catalysed by branched-chain amino acid aminotransferase: CBU_0418.
  L-Homocysteine <=> L-Methionine. 5-Methyltetrahydropteroyltri-L-glutamate + L-Homocysteine <=> Tetrahydropteroyltri-L-glutamate + L-Methionine (R04405, EC 2.1.1.14). Catalysed by 5-methyltetrahydropteroyltriglutamate--homocysteine methyltransferase: metE (CBU_2048).
  2-Phospho-D-glycerate <=> Phosphoenolpyruvate. 2-Phospho-D-glycerate <=> Phosphoenolpyruvate + H2O (R00658, EC 4.2.1.11). Catalysed by enolase 1/2/3: eno (CBU_1674).
  2-Phospho-D-glycerate <=> 3-Phospho-D-glycerate (R01518, EC 5.4.2.12). Catalysed by 2,3-bisphosphoglycerate-independent phosphoglycerate mutase: yibO (CBU_1536).
  Ammonia <=> L-Glutamine. L-Glutamine + H2O <=> L-Glutamate + Ammonia (R00256, EC 6.3.5.5). Catalysed by carbamoyl-phosphate synthase large subunit: carB; carbamoyl-phosphate synthase small subunit: carA.
  L-Proline <=> (S)-1-Pyrroline-5-carboxylate. L-Proline + NAD+ <=> (S)-1-Pyrroline-5-carboxylate + NADH + H+ (R01248, EC 1.5.1.2). Catalysed by pyrroline-5-carboxylate reductase: proC (CBU_2090).
  L-Proline <=> (S)-1-Pyrroline-5-carboxylate. L-Proline + NADP+ <=> (S)-1-Pyrroline-5-carboxylate + NADPH + H+ (R01251, EC 1.5.1.2). Catalysed by pyrroline-5-carboxylate reductase: proC.
  L-Proline <=> (S)-1-Pyrroline-5-carboxylate. L-Proline + Quinone <=> (S)-1-Pyrroline-5-carboxylate + Hydroquinone (R01253, EC 1.5.5.2). Catalysed by RHH-type transcriptional regulator, proline utilization regulon repressor / proline dehydrogenase / delta 1-pyrroline-5-carboxylate dehydrogenase: putA (CBU_0629).
  ATP + Glycerol <=> ADP + sn-Glycerol 3-phosphate (R00847, EC 2.7.1.30). Catalysed by glycerol kinase: gplK (CBU_0932).
  CDP-diacylglycerol <=> Phosphatidylserine. CDP-diacylglycerol + L-Serine <=> CMP + Phosphatidylserine (R01800, EC 2.7.8.8). Catalysed by CDP-diacylglycerol---serine O-phosphatidyltransferase: pssA (CBU_0097).
  Phosphatidylserine <=> Phosphatidylethanolamine. Phosphatidylserine <=> Phosphatidylethanolamine + CO2 (R02055, EC 4.1.1.65). Catalysed by phosphatidylserine decarboxylase: psd (CBU_1826).
  Phosphatidate <=> CDP-diacylglycerol. CTP + Phosphatidate <=> Diphosphate + CDP-diacylglycerol (R01799, EC 2.7.7.41). Catalysed by phosphatidate cytidylyltransferase: cdsA (CBU_1381).
  Phosphatidate <=> 1-Acyl-sn-glycerol 3-phosphate. Phosphatidate + CoA <=> 1-Acyl-sn-glycerol 3-phosphate + Acyl-CoA (R02241, EC 2.3.1.51). Catalysed by 1-acyl-sn-glycerol-3-phosphate acyltransferase: CBU_0029, CBU_1184.
  Phosphatidylcholine <=> (9Z,12Z,15Z)-Octadecatrienoic acid. Phosphatidylcholine + H2O <=> 1-Acyl-sn-glycero-3-phosphocholine + (9Z,12Z,15Z)-Octadecatrienoic acid (R07859, EC 3.1.1.4). Catalysed by phospholipase A1/A2: CBU_0489.
  Phosphatidylcholine <=> (9Z,12Z,15Z)-Octadecatrienoic acid. Phosphatidylcholine + H2O <=> 2-Acyl-sn-glycero-3-phosphocholine + (9Z,12Z,15Z)-Octadecatrienoic acid (R07860, EC 3.1.1.32). Catalysed by phospholipase A1/A2: CBU_0489.
  ADP <=> ATP. ATP + NDP <=> ADP + Nucleoside triphosphate (R00331, EC 2.7.4.6). Catalysed by nucleoside-diphosphate kinase: ndk (CBU_1258).
  L-Ornithine <=> Putrescine. L-Ornithine <=> Putrescine + CO2 (R00670, EC 4.1.1.17). Catalysed by ornithine decarboxylase: CBU_0722.
  L-Ornithine <=> L-Proline. L-Ornithine <=> L-Proline + Ammonia (R00671, EC 4.3.1.12). Catalysed by ornithine cyclodeaminase: arcB (CBU_1727).
  sn-Glycerol 3-phosphate <=> Glycerone phosphate. sn-Glycerol 3-phosphate + NAD+ <=> Glycerone phosphate + NADH + H+ (R00842, EC 1.1.1.94). Catalysed by glycerol-3-phosphate dehydrogenase (NAD(P)+): gpsA (CBU_1518).
  sn-Glycerol 3-phosphate <=> Glycerone phosphate. sn-Glycerol 3-phosphate + NADP+ <=> Glycerone phosphate + NADPH + H+ (R00844, EC 1.1.1.94). Catalysed by glycerol-3-phosphate dehydrogenase (NAD(P)+): gpsA.
  sn-Glycerol 3-phosphate <=> Glycerone phosphate. sn-Glycerol 3-phosphate + FAD <=> Glycerone phosphate + FADH2 (R00848, EC 1.1.5.3). Catalysed by glycerol-3-phosphate dehydrogenase: glpD (CBU_0931).
  sn-Glycerol 3-phosphate <=> 1-Acyl-sn-glycerol 3-phosphate. Acyl phosphate + sn-Glycerol 3-phosphate <=> 1-Acyl-sn-glycerol 3-phosphate + Orthophosphate (R12241, EC 2.3.1.275). Catalysed by acyl phosphate:glycerol-3-phosphate acyltransferase: CBU_1239.
  D-Ribulose 5-phosphate <=> D-Xylulose 5-phosphate (R01529, EC 5.1.3.1). Catalysed by ribulose-phosphate 3-epimerase: rpe (CBU_1872).
  2-Polyprenyl-6-methoxyphenol <=> 2-Polyprenyl-6-methoxy-1,4-benzoquinone. 2-Polyprenyl-6-methoxyphenol + Oxygen <=> 2-Polyprenyl-6-methoxy-1,4-benzoquinone + H2O (R08773, EC 1.14.13.-). Catalysed by 2-octaprenyl-6-methoxyphenol hydroxylase: ubiH.
  2-Polyprenyl-6-methoxy-1,4-benzoquinone <=> 2-Polyprenyl-3-methyl-6-methoxy-1,4-benzoquinone. 2-Polyprenyl-6-methoxy-1,4-benzoquinone + S-Adenosyl-L-methionine <=> 2-Polyprenyl-3-methyl-6-methoxy-1,4-benzoquinone + S-Adenosyl-L-homocysteine (R08774). Catalysed by demethylmenaquinone methyltransferase / 2-methoxy-6-polyprenyl-1,4-benzoquinol methylase: ubiE.
  2-Polyprenyl-3-methyl-6-methoxy-1,4-benzoquinone <=> 2-Polyprenyl-3-methyl-5-hydroxy-6-methoxy-1,4-benzoquinone. 2-Polyprenyl-3-methyl-6-methoxy-1,4-benzoquinone + Reduced acceptor + Oxygen <=> 2-Polyprenyl-3-methyl-5-hydroxy-6-methoxy-1,4-benzoquinone + Acceptor + H2O (R08775, EC 1.14.13.-). Catalysed by 3-demethoxyubiquinol 3-hydroxylase: CBU_1870.
  D-Fructose 6-phosphate <=> D-Fructose 1,6-bisphosphate. ATP + D-Fructose 6-phosphate <=> ADP + D-Fructose 1,6-bisphosphate (R00756, EC 2.7.1.11). Catalysed by 6-phosphofructokinase 1: pfkA (CBU_0341); ATP-dependent phosphofructokinase / diphosphate-dependent phosphofructokinase: CBU_1273.
  D-Fructose 1,6-bisphosphate <=> Glycerone phosphate + D-Glyceraldehyde 3-phosphate (R01068, EC 4.1.2.13). Catalysed by fructose 1,6-bisphosphate aldolase/phosphatase: CBU_0513; fructose-bisphosphate aldolase, class II: fbaA (CBU_1778).
  D-Glyceraldehyde 3-phosphate <=> Glycerone phosphate (R01015, EC 5.3.1.1). Catalysed by triosephosphate isomerase (TIM): tpiA (CBU_1450).
  D-Glyceraldehyde 3-phosphate <=> 3-Phospho-D-glyceroyl phosphate. D-Glyceraldehyde 3-phosphate + Orthophosphate + NAD+ <=> 3-Phospho-D-glyceroyl phosphate + NADH + H+ (R01061, EC 1.2.1.12). Catalysed by glyceraldehyde 3-phosphate dehydrogenase (phosphorylating): gap (CBU_1783).
  D-Glyceraldehyde 3-phosphate + D-Fructose 6-phosphate <=> D-Erythrose 4-phosphate + D-Xylulose 5-phosphate. D-Fructose 6-phosphate + D-Glyceraldehyde 3-phosphate <=> D-Erythrose 4-phosphate + D-Xylulose 5-phosphate (R01067, EC 2.2.1.1). Catalysed by transketolase: tkt (CBU_1784).
  D-Glyceraldehyde 3-phosphate + Sedoheptulose 7-phosphate <=> D-Xylulose 5-phosphate + D-Ribose 5-phosphate. Sedoheptulose 7-phosphate + D-Glyceraldehyde 3-phosphate <=> D-Ribose 5-phosphate + D-Xylulose 5-phosphate (R01641, EC 2.2.1.1). Catalysed by transketolase: tkt.
  D-Ribose 5-phosphate <=> 5-Phospho-alpha-D-ribose 1-diphosphate. ATP + D-Ribose 5-phosphate <=> AMP + 5-Phospho-alpha-D-ribose 1-diphosphate (R01049, EC 2.7.6.1). Catalysed by ribose-phosphate pyrophosphokinase: prsA (CBU_1830).
  D-Ribose 5-phosphate <=> D-Ribulose 5-phosphate (R01056, EC 5.3.1.6). Catalysed by ribose 5-phosphate isomerase A: rpiA (CBU_0026).
  D-Glyceraldehyde 3-phosphate + Sedoheptulose 7-phosphate <=> D-Erythrose 4-phosphate + D-Fructose 6-phosphate. Sedoheptulose 7-phosphate + D-Glyceraldehyde 3-phosphate <=> D-Erythrose 4-phosphate + D-Fructose 6-phosphate (R08575, EC 2.2.1.2). Catalysed by transaldolase: CBU_0675.
  D-Fructose 6-phosphate <=> D-Fructose 1,6-bisphosphate. D-Fructose 1,6-bisphosphate + H2O <=> D-Fructose 6-phosphate + Orthophosphate (R00762, EC 3.1.3.11). Catalysed by fructose 1,6-bisphosphate aldolase/phosphatase: CBU_0513.
  D-Fructose 6-phosphate <=> D-Fructose 1,6-bisphosphate. Diphosphate + D-Fructose 6-phosphate <=> Orthophosphate + D-Fructose 1,6-bisphosphate (R00764, EC 2.7.1.90). Catalysed by ATP-dependent phosphofructokinase / diphosphate-dependent phosphofructokinase: CBU_1273.
  2-Oxoadipate <=> Glutaryl-CoA. 2-Oxoadipate + CoA + NAD+ <=> Glutaryl-CoA + CO2 + NADH + H+ (R01933, EC 1.2.1.-). Catalysed by dihydrolipoyl dehydrogenase: lpdA; 2-oxoglutarate dehydrogenase E2 component (dihydrolipoamide succinyltransferase): sucB.
  Indole <=> L-Tryptophan. L-Serine + Indole <=> L-Tryptophan + H2O (R00674, EC 4.2.1.20). Catalysed by tryptophan synthase alpha chain: trpA; tryptophan synthase beta chain: trpBF.
  N1-(3-Aminopropyl)agmatine <=> Spermidine. N1-(3-Aminopropyl)agmatine + H2O <=> Spermidine + Urea (R10347, EC 3.5.3.24). Catalysed by N1-aminopropylagmatine ureohydrolase: CBU_0720.
  Isocitrate <=> Oxalosuccinate. Isocitrate + NADP+ <=> Oxalosuccinate + NADPH + H+ (R01899, EC 1.1.1.42). Catalysed by isocitrate dehydrogenase: icd (CBU_1200).
  Oxalosuccinate <=> 2-Oxoglutarate. Oxalosuccinate <=> 2-Oxoglutarate + CO2 (R00268, EC 1.1.1.42). Catalysed by isocitrate dehydrogenase: icd.
  (S)-Malate <=> Fumarate. (S)-Malate <=> Fumarate + H2O (R01082, EC 4.2.1.2). Catalysed by fumarate hydratase, class II: fumC (CBU_1096).
  D-Glucose 1-phosphate <=> alpha-D-Glucose 6-phosphate (R00959, EC 5.4.2.2). Catalysed by phosphomannomutase / phosphoglucomutase: CBU_0294.
  alpha-D-Glucose 6-phosphate <=> beta-D-Glucose 6-phosphate (R02739, EC 5.3.1.9). Catalysed by glucose-6-phosphate isomerase: pgi (CBU_0848).
  alpha-D-Glucose 6-phosphate <=> beta-D-Fructose 6-phosphate (R02740, EC 5.3.1.9). Catalysed by glucose-6-phosphate isomerase: pgi.
  alpha-D-Glucose 6-phosphate <=> D-Fructose 6-phosphate (R13199, EC 5.3.1.9). Catalysed by glucose-6-phosphate isomerase: pgi.
  D-Glucose 1-phosphate <=> D-Glucose 6-phosphate (R08639, EC 5.4.2.2). Catalysed by phosphomannomutase / phosphoglucomutase: CBU_0294.
  D-Glucose 6-phosphate <=> D-Fructose 6-phosphate (R00771, EC 5.3.1.9). Catalysed by glucose-6-phosphate isomerase: pgi.
  1D-myo-Inositol 3-phosphate <=> myo-Inositol. 1D-myo-Inositol 3-phosphate + H2O <=> myo-Inositol + Orthophosphate (R01187, EC 3.1.3.25). Catalysed by myo-inositol-1(or 4)-monophosphatase: suhB (CBU_1133).
  alpha,alpha-Trehalose <=> D-Glucose. alpha,alpha-Trehalose + H2O <=> 2 D-Glucose (R00010, EC 3.2.1.28). Catalysed by alpha,alpha-trehalase: CBU_1346.
  Succinate <=> Succinyl-CoA. ATP + Succinate + CoA <=> ADP + Orthophosphate + Succinyl-CoA (R00405, EC 6.2.1.5). Catalysed by succinyl-CoA synthetase alpha subunit: sucD (CBU_1396); succinyl-CoA synthetase beta subunit: sucC (CBU_1397).
  Succinate <=> Fumarate. Quinone + Succinate <=> Hydroquinone + Fumarate (R02164, EC 1.3.5.1). Catalysed by succinate dehydrogenase flavoprotein subunit: sdhA (CBU_1401); succinate dehydrogenase iron-sulfur subunit: sdhB (CBU_1400); succinate dehydrogenase cytochrome b subunit: sdhC (CBU_1403); succinate dehydrogenase membrane anchor subunit: sdhD (CBU_1402).
  Fe-coproporphyrin III <=> Coproporphyrin III. Fe-coproporphyrin III + 2 H+ <=> Coproporphyrin III + Fe2+ (R11329, EC 4.99.1.9). Catalysed by protoporphyrin/coproporphyrin ferrochelatase: hemH.
  Aminofructose 6-phosphate <=> Iminoerythrose 4-phosphate. Aminofructose 6-phosphate + D-Ribose 5-phosphate <=> Iminoerythrose 4-phosphate + Sedoheptulose 7-phosphate (R06590, EC 2.2.1.1). Catalysed by transketolase: tkt.
  AMP <=> ADP. ATP + AMP <=> 2 ADP (R00127, EC 2.7.4.3). Catalysed by adenylate kinase: adk (CBU_0454).
  IMP <=> 1-(5'-Phosphoribosyl)-5-formamido-4-imidazolecarboxamide. IMP + H2O <=> 1-(5'-Phosphoribosyl)-5-formamido-4-imidazolecarboxamide (R01127, EC 3.5.4.10). Catalysed by phosphoribosylaminoimidazolecarboxamide formyltransferase / IMP cyclohydrolase: purH (CBU_0336).
  IMP <=> Xanthosine 5'-phosphate. IMP + NAD+ + H2O <=> Xanthosine 5'-phosphate + NADH + H+ (R01130, EC 1.1.1.205). Catalysed by IMP dehydrogenase: guaB (CBU_1342).
  Xanthosine 5'-phosphate <=> Xanthine. Xanthosine 5'-phosphate + Diphosphate <=> Xanthine + 5-Phospho-alpha-D-ribose 1-diphosphate (R02142, EC 2.4.2.8). Catalysed by hypoxanthine phosphoribosyltransferase: CBU_1074.
  Xanthosine 5'-phosphate <=> Xanthosine. Xanthosine 5'-phosphate + H2O <=> Xanthosine + Orthophosphate (R02719, EC 3.1.3.5). Catalysed by 5'-nucleotidase: CBU_1233; 5'/3'-nucleotidase: surE (CBU_1671).
  Xanthosine <=> Xanthine. Xanthosine + Orthophosphate <=> Xanthine + alpha-D-Ribose 1-phosphate (R02297, EC 2.4.2.1). Catalysed by purine-nucleoside phosphorylase: xapA (CBU_0016).
  Sulfate <=> Adenylyl sulfate. ATP + Sulfate <=> Diphosphate + Adenylyl sulfate (R00529, EC 2.7.7.4). Catalysed by sulfate adenylyltransferase: CBU_0700.
  L-Asparagine <=> L-Aspartate. ATP + L-Aspartate + L-Glutamine + H2O <=> AMP + Diphosphate + L-Asparagine + L-Glutamate (R00578, EC 6.3.5.4). Catalysed by asparagine synthase (glutamine-hydrolysing): asnB-1 (CBU_0831), asnB-2 (CBU_0840).
  5-Phosphoribosylamine <=> 5-Phospho-alpha-D-ribose 1-diphosphate. 5-Phosphoribosylamine + Diphosphate + L-Glutamate <=> L-Glutamine + 5-Phospho-alpha-D-ribose 1-diphosphate + H2O (R01072, EC 2.4.2.14). Catalysed by amidophosphoribosyltransferase: purF (CBU_0897).
  L-Leucine <=> 4-Methyl-2-oxopentanoate. L-Leucine + H2O + NAD+ <=> 4-Methyl-2-oxopentanoate + Ammonia + NADH + H+ (R01088, EC 1.4.1.9). Catalysed by leucine dehydrogenase: CBU_0641.
  L-Leucine <=> 4-Methyl-2-oxopentanoate. L-Leucine + 2-Oxoglutarate <=> 4-Methyl-2-oxopentanoate + L-Glutamate (R01090, EC 2.6.1.42). Catalysed by branched-chain amino acid aminotransferase: CBU_0418.
  Butanoyl-CoA <=> Crotonoyl-CoA. Butanoyl-CoA + NAD+ <=> Crotonoyl-CoA + NADH + H+ (R01171, EC 1.3.1.44). Catalysed by enoyl-[acyl-carrier protein] reductase / trans-2-enoyl-CoA reductase (NAD+): CBU_0270.
  (S)-3-Hydroxybutanoyl-CoA <=> Acetoacetyl-CoA. (S)-3-Hydroxybutanoyl-CoA + NAD+ <=> Acetoacetyl-CoA + NADH + H+ (R01975, EC 1.1.1.35). Catalysed by 3-hydroxyacyl-CoA dehydrogenase / enoyl-CoA hydratase / 3-hydroxybutyryl-CoA epimerase: yfcX (CBU_0576).
  (S)-3-Hydroxybutanoyl-CoA <=> Crotonoyl-CoA. (S)-3-Hydroxybutanoyl-CoA <=> Crotonoyl-CoA + H2O (R03026, EC 4.2.1.17). Catalysed by 3-hydroxyacyl-CoA dehydrogenase / enoyl-CoA hydratase / 3-hydroxybutyryl-CoA epimerase: yfcX.
  Links (S)-2-Methylbutanoyl-CoA and CoA. (S)-2-Methylbutanoyl-CoA + Enzyme N6-(dihydrolipoyl)lysine <=> CoA + [Dihydrolipoyllysine-residue (2-methylpropanoyl)transferase] S-(2-methylbutanoyl)dihydrolipoyllysine (R03174, EC 2.3.1.168). Catalysed by 2-oxoisovalerate dehydrogenase E2 component (dihydrolipoyl transacylase): CBU_0638.
  5-Phosphoribosylamine <=> 5'-Phosphoribosylglycinamide. ATP + 5-Phosphoribosylamine + Glycine <=> ADP + Orthophosphate + 5'-Phosphoribosylglycinamide (R04144, EC 6.3.4.13). Catalysed by phosphoribosylamine---glycine ligase: purD (CBU_0326).
  5'-Phosphoribosylglycinamide <=> 5'-Phosphoribosyl-N-formylglycinamide. 10-Formyltetrahydrofolate + 5'-Phosphoribosylglycinamide <=> Tetrahydrofolate + 5'-Phosphoribosyl-N-formylglycinamide (R04325, EC 2.1.2.2). Catalysed by phosphoribosylglycinamide formyltransferase 1: purN (CBU_1737).
  5'-Phosphoribosyl-N-formylglycinamide <=> 2-(Formamido)-N1-(5'-phosphoribosyl)acetamidine. ATP + 5'-Phosphoribosyl-N-formylglycinamide + L-Glutamine + H2O <=> ADP + Orthophosphate + 2-(Formamido)-N1-(5'-phosphoribosyl)acetamidine + L-Glutamate (R04463, EC 6.3.5.3). Catalysed by phosphoribosylformylglycinamidine synthase: purL (CBU_0631).
  2-(Formamido)-N1-(5'-phosphoribosyl)acetamidine <=> Aminoimidazole ribotide. ATP + 2-(Formamido)-N1-(5'-phosphoribosyl)acetamidine <=> ADP + Orthophosphate + Aminoimidazole ribotide (R04208, EC 6.3.3.1). Catalysed by phosphoribosylformylglycinamidine cyclo-ligase: purM (CBU_1736).
  5-Carboxyamino-1-(5-phospho-D-ribosyl)imidazole <=> 1-(5-Phospho-D-ribosyl)-5-amino-4-imidazolecarboxylate (R07405, EC 5.4.99.18). Catalysed by 5-(carboxyamino)imidazole ribonucleotide mutase: purE (CBU_2002).
  1-(5-Phospho-D-ribosyl)-5-amino-4-imidazolecarboxylate <=> 1-(5'-Phosphoribosyl)-5-amino-4-(N-succinocarboxamide)-imidazole. ATP + 1-(5-Phospho-D-ribosyl)-5-amino-4-imidazolecarboxylate + L-Aspartate <=> ADP + Orthophosphate + 1-(5'-Phosphoribosyl)-5-amino-4-(N-succinocarboxamide)-imidazole (R04591, EC 6.3.2.6). Catalysed by phosphoribosylaminoimidazole-succinocarboxamide synthase: purC (CBU_1220).
  1-(5'-Phosphoribosyl)-5-amino-4-(N-succinocarboxamide)-imidazole <=> 1-(5'-Phosphoribosyl)-5-amino-4-imidazolecarboxamide. 1-(5'-Phosphoribosyl)-5-amino-4-(N-succinocarboxamide)-imidazole <=> Fumarate + 1-(5'-Phosphoribosyl)-5-amino-4-imidazolecarboxamide (R04559, EC 4.3.2.2). Catalysed by adenylosuccinate lyase: purB (CBU_0824).
  1-(5'-Phosphoribosyl)-5-amino-4-imidazolecarboxamide <=> 1-(5'-Phosphoribosyl)-5-formamido-4-imidazolecarboxamide. 10-Formyltetrahydrofolate + 1-(5'-Phosphoribosyl)-5-amino-4-imidazolecarboxamide <=> Tetrahydrofolate + 1-(5'-Phosphoribosyl)-5-formamido-4-imidazolecarboxamide (R04560, EC 2.1.2.3). Catalysed by phosphoribosylaminoimidazolecarboxamide formyltransferase / IMP cyclohydrolase: purH.
  (2S,3S)-3-Hydroxy-2-methylbutanoyl-CoA <=> 2-Methylacetoacetyl-CoA. (2S,3S)-3-Hydroxy-2-methylbutanoyl-CoA + NAD+ <=> 2-Methylacetoacetyl-CoA + NADH + H+ (R04203, EC 1.1.1.35). Catalysed by 3-hydroxyacyl-CoA dehydrogenase / enoyl-CoA hydratase / 3-hydroxybutyryl-CoA epimerase: yfcX.
  (2S,3S)-3-Hydroxy-2-methylbutanoyl-CoA <=> 2-Methylbut-2-enoyl-CoA. (2S,3S)-3-Hydroxy-2-methylbutanoyl-CoA <=> 2-Methylbut-2-enoyl-CoA + H2O (R04204, EC 4.2.1.17). Catalysed by 3-hydroxyacyl-CoA dehydrogenase / enoyl-CoA hydratase / 3-hydroxybutyryl-CoA epimerase: yfcX.
  2-Octaprenyl-6-methoxy-1,4-benzoquinone <=> 2-Octaprenyl-3-methyl-6-methoxy-1,4-benzoquinone. 2-Octaprenyl-6-methoxy-1,4-benzoquinone + S-Adenosyl-L-methionine <=> 2-Octaprenyl-3-methyl-6-methoxy-1,4-benzoquinone + S-Adenosyl-L-homocysteine (R04990). Catalysed by demethylmenaquinone methyltransferase / 2-methoxy-6-polyprenyl-1,4-benzoquinol methylase: ubiE.
  2-Octaprenyl-3-methyl-5-hydroxy-6-methoxy-1,4-benzoquinone <=> Ubiquinone-8. 2-Octaprenyl-3-methyl-5-hydroxy-6-methoxy-1,4-benzoquinone + S-Adenosyl-L-methionine <=> Ubiquinone-8 + S-Adenosyl-L-homocysteine (R05614, EC 2.1.1.64). Catalysed by 2-polyprenyl-6-hydroxyphenyl methylase / 3-demethylubiquinone-9 3-methyltransferase: ubiG.
  UDP-glucose <=> D-Glucose 1-phosphate. UTP + D-Glucose 1-phosphate <=> Diphosphate + UDP-glucose (R00289, EC 2.7.7.9). Catalysed by UTP--glucose-1-phosphate uridylyltransferase: galU (CBU_0849).
  (S)-3-Methyl-2-oxopentanoic acid + Enzyme N6-(lipoyl)lysine <=> [Dihydrolipoyllysine-residue (2-methylpropanoyl)transferase] S-(2-methylbutanoyl)dihydrolipoyllysine + CO2 (R04225, EC 1.2.4.4). Catalysed by 2-oxoisovalerate dehydrogenase E1 component subunit alpha: CBU_0640; 2-oxoisovalerate dehydrogenase E1 component subunit beta: CBU_0639.
  Enzyme N6-(dihydrolipoyl)lysine + NAD+ <=> Enzyme N6-(lipoyl)lysine + NADH + H+ (R07618, EC 1.8.1.4). Catalysed by dihydrolipoyl dehydrogenase: lpdA.

[Other genes on the map]
  glpE (CBU_0587): thiosulfate sulfurtransferase [K02439; EC 2.8.1.1]
  plsX (CBU_0492): fatty acid/phospholipid synthesis protein [K03621; EC 2.3.1.274]

This pathway is Biosynthesis of secondary metabolites - Coxiella burnetii RSA 493.
KEGG pathway cbu01110

[Modules complete in this genome]
  Shikimate pathway, phosphoenolpyruvate + erythrose-4P => chorismate (M00022)
  Heme biosynthesis, plants and bacteria, glutamate => heme (M00121)
